NP_bin_67_pep (JianfengLiu1/Biohydrogen_GEMs_iMeta): Valine, leucine, and isoleucine metabolism
Organism: an organism or community that the file does not name
16 reactions and 14 genes.
The model file names no subsystems; reactions are grouped by the subsystem or pathway that their identifiers have in BiGG, VMH, KEGG or MetaCyc, so a group may be only a fragment of its pathway.

1. Dihydroxy-acid dehydratase (2,3-dihydroxy-3-methylbutanoate) (DHAD1), EC 4.2.1.9
   (R)-2,3-Dihydroxy-3-methylbutanoate -> 3-Methyl-2-oxobutanoate + H2O  (cytosol)
   Genes: NP_bin_67_GM000807

2. 2-isopropylmalate synthase (IPPS), EC 2.3.3.13
   3-Methyl-2-oxobutanoate + Acetyl-CoA + H2O -> 3-Carboxy-3-hydroxy-4-methylpentanoate + CoA + H+  (cytosol)
   Genes: NP_bin_67_GM000589

3. 2-isopropylmalate hydratase (IPPMIb), EC 4.2.1.33
   2-Isopropylmaleate + H2O <-> 3-Carboxy-3-hydroxy-4-methylpentanoate  (cytosol)
   Genes: NP_bin_67_GM001579 and NP_bin_67_GM001580

4. Valine transaminase (VALTA), EC 2.6.1.42, 2.6.1.6
   2-Oxoglutarate + L-Valine <-> 3-Methyl-2-oxobutanoate + L-Glutamate  (cytosol)
   Genes: NP_bin_67_GM000077 or NP_bin_67_GM001463

5. Valine-pyruvate aminotransferase (VPAMTr), EC 2.6.1.66
   3-Methyl-2-oxobutanoate + L-Alanine <-> Pyruvate + L-Valine  (cytosol)
   Genes: NP_bin_67_GM000185

6. 2-aceto-2-hydroxybutanoate synthase (ACHBS), EC 2.2.1.6
   2-Oxobutanoate + H+ + Pyruvate -> (S)-2-Aceto-2-hydroxybutanoate + CO2  (cytosol)
   Genes: NP_bin_67_GM000586 or NP_bin_67_GM000587 or NP_bin_67_GM000806 or NP_bin_67_GM001212 or (NP_bin_67_GM000587 and NP_bin_67_GM000806) or (NP_bin_67_GM000806 and NP_bin_67_GM001212)

7. Ketol-acid reductoisomerase (2-Acetolactate) (KARA2), EC 1.1.1.86
   (S)-2-Aceto-2-hydroxybutanoate + H+ + NADPH <-> (R)-2,3-Dihydroxy-3-methylpentanoate + NADP+  (cytosol)
   Genes: NP_bin_67_GM000588

8. Dihydroxy-acid dehydratase (2,3-dihydroxy-3-methylpentanoate) (DHAD2), EC 4.2.1.9
   (R)-2,3-Dihydroxy-3-methylpentanoate -> (S)-3-Methyl-2-oxopentanoate + H2O  (cytosol)
   Genes: NP_bin_67_GM000807

9. Isoleucine transaminase (ILETA), EC 2.6.1.42
   2-Oxoglutarate + L-Isoleucine <-> (S)-3-Methyl-2-oxopentanoate + L-Glutamate  (cytosol)
   Genes: NP_bin_67_GM000077 or NP_bin_67_GM001463

10. Leucine transaminase (LEUTA), EC 2.6.1.42, 2.6.1.6, 2.6.1.67
   2-Oxoglutarate + L-Leucine <-> 4-Methyl-2-oxopentanoate + L-Glutamate  (cytosol)
   Genes: NP_bin_67_GM000077 or NP_bin_67_GM001463

11. Acetolactate synthase (ACLS), EC 2.2.1.6
   H+ + 2 Pyruvate -> (S)-2-Acetolactate + CO2  (cytosol)
   Genes: NP_bin_67_GM000586 or NP_bin_67_GM000587 or NP_bin_67_GM000806 or NP_bin_67_GM001212 or (NP_bin_67_GM000587 and NP_bin_67_GM000806) or (NP_bin_67_GM000806 and NP_bin_67_GM001212)

12. Ketol-acid reductoisomerase (2,3-dihydroxy-3-methylbutanoate) (KARA1), EC 1.1.1.383, 1.1.1.86
   (R)-2,3-Dihydroxy-3-methylbutanoate + NADP+ <-> (S)-2-Acetolactate + H+ + NADPH  (cytosol)
   Genes: NP_bin_67_GM000588

13. IBHH
   2 methylbutyraldehyde + NADH <-> H+ + Isobutanol + NAD+  (cytosol)
   Genes: NP_bin_67_GM001132

14. 3-isopropylmalate dehydrogenase (IPMD), EC 1.1.1.85
   3-Carboxy-2-hydroxy-4-methylpentanoate + NAD+ -> 3-Carboxy-4-methyl-2-oxopentanoate + H+ + NADH  (cytosol)
   Genes: NP_bin_67_GM001581

15. 2-Oxo-4-methyl-3-carboxypentanoate decarboxylation (OMCDC), EC 1.1.1.85
   3-Carboxy-4-methyl-2-oxopentanoate + H+ -> 4-Methyl-2-oxopentanoate + CO2  (cytosol)
   Genes: NP_bin_67_GM001581 (can also be spontaneous)

16. 3-isopropylmalate dehydratase (IPPMIa), EC 4.2.1.33
   3-Carboxy-2-hydroxy-4-methylpentanoate <-> 2-Isopropylmaleate + H2O  (cytosol)
   Genes: NP_bin_67_GM001579 and NP_bin_67_GM001580

Genes: NP_bin_67_GM000586, NP_bin_67_GM000587, NP_bin_67_GM000806, NP_bin_67_GM001212, NP_bin_67_GM000807, NP_bin_67_GM001132, NP_bin_67_GM000077, NP_bin_67_GM001463, NP_bin_67_GM001581, NP_bin_67_GM001579, NP_bin_67_GM001580, NP_bin_67_GM000589, NP_bin_67_GM000588, NP_bin_67_GM000185